One subsystem of Path2Models BMID000000141532, a genome-scale metabolic model of Coxiella burnetii (strain Dugway 5J108-111): 2 reactions and 4 genes.
The model assigns no subsystems; reactions are grouped by the KEGG pathway of their KEGG reaction, so a group may be only a fragment of its pathway. Arrows are two-way because the pipeline did not curate directions.

- CoA + acetoacetyl-CoA(4-) ⇌ 2 acetyl-CoA(4-) in the intracellular. Acetyl-CoA:acetyl-CoA C-acetyltransferase (EC 2.3.1.16, 2.3.1.9), encoded by CBUD_1073 or CBUD_1488. KEGG R00238.
- acetoacetate + acetyl-CoA(4-) ⇌ (3S)-3-hydroxy-3-methylglutaryl-CoA(5-) in the intracellular. (S)-3-hydroxy-3-methylglutaryl-CoA acetoacetate-lyase (acetyl-CoA-forming) (EC 4.1.3.4), encoded by CBUD_1542 or MetaCyc_GJTP_1627_MONOMER. KEGG R01360.

Genes: CBUD_1073, CBUD_1488, CBUD_1542, MetaCyc_GJTP_1627_MONOMER

Subsystem: Synthesis and degradation of ketone bodies